unknown_taxon_SEED_model (freiburgermsu/CommScores), a genome-scale metabolic model of an organism or community that the file does not name: subsystems with one or two reactions
The model file names no subsystems; reactions are grouped by the subsystem or pathway that their identifiers have in BiGG, VMH, KEGG or MetaCyc, so a group may be only a fragment of its pathway.

- H2O + Isochorismate => Pyruvate + 2,3-Dihydroxy-2,3-dihydrobenzoate in the cytosol. Isochorismate pyruvate-hydrolase (EC 3.3.2.1), encoded by PH_S13_assembly.RAST.CDS.2070 or PH_S13_assembly.RAST.CDS.2070_mRNA or PH_S13_assembly.RAST.CDS.2908 or PH_S13_assembly.RAST.CDS.2908_mRNA or PH_S13_assembly.RAST.CDS.4265 or PH_S13_assembly.RAST.CDS.4265_mRNA or PH_S13_assembly.RAST.CDS.716 or PH_S13_assembly.RAST.CDS.716_mRNA or PH_S13_assembly.RAST.CDS.895 or PH_S13_assembly.RAST.CDS.895_mRNA.
Subsystem: Biosynthesis of siderophore group nonribosomal peptides

- NADPH + O2 + H+ + Cyclohexanone => H2O + NADP + 2-Oxepanone in the cytosol. Cyclohexanone NADPH oxygen oxidoreductase 6 hydroxylating 1 2 lactonizing (EC 1.14.13.22), encoded by PH_S13_assembly.RAST.CDS.5242 or PH_S13_assembly.RAST.CDS.5242_mRNA.
- H2O + 2-Oxepanone <=> H+ + 6-Hydroxyhexanoate in the cytosol. epsilon-Caprolactone lactonohydrolase (EC 3.1.1.-, 3.1.1.17), encoded by PH_S13_assembly.RAST.CDS.321 or PH_S13_assembly.RAST.CDS.321_mRNA.
Subsystem: Caprolactam degradation

- Glycerol-3-phosphate + Ubiquinone-8 => Glycerone-phosphate + Ubiquinol-8 in the cytosol. sn glycerol 3 phosphate ubiquinone 8 oxidoreductase (EC 1.1.5.3, 1.1.99.5), encoded by PH_S13_assembly.RAST.CDS.3635 or PH_S13_assembly.RAST.CDS.3635_mRNA or PH_S13_assembly.RAST.CDS.4718 or PH_S13_assembly.RAST.CDS.4718_mRNA.
- Glycerol-3-phosphate + 2-Demethylmenaquinone 8 => Glycerone-phosphate + 2-Demethylmenaquinol 8 in the cytosol. anaerobic glycerol 3 phosphate dehydrogenase (EC 1.1.5.3, 1.1.99.5), encoded by PH_S13_assembly.RAST.CDS.3635 or PH_S13_assembly.RAST.CDS.3635_mRNA or PH_S13_assembly.RAST.CDS.4718 or PH_S13_assembly.RAST.CDS.4718_mRNA.
Subsystem: glycerol-3-phosphate to cytochrome bo oxidase electron transfer

- D-Arabinose5-phosphate <=> D-Ribulose5-phosphate in the cytosol. D arabinose 5 phosphate aldose ketose isomerase (EC 5.3.1.13), encoded by PH_S13_assembly.RAST.CDS.3788 or PH_S13_assembly.RAST.CDS.3788_mRNA.
Subsystem: superpathway of (Kdo)2-lipid A biosynthesis

- H2O + PPi => 2 Phosphate + H+ in the cytosol. diphosphate phosphohydrolase (EC 3.6.1.1), encoded by PH_S13_assembly.RAST.CDS.4310 or PH_S13_assembly.RAST.CDS.4310_mRNA.
Subsystem: (aminomethyl)phosphonate degradation

- 3 H+ + kdo2-lipid a + ADP-L-glycero-D-manno-heptose <=> ADP + heptosyl-kdo2-lipidA in the cytosol. heptosyltransferase I (LPS core synthesis) (EC 2.4.-.-), encoded by PH_S13_assembly.RAST.CDS.1586 or PH_S13_assembly.RAST.CDS.1586_mRNA.
- ADP-L-glycero-D-manno-heptose + heptosyl-kdo2-lipidA <=> ADP + heptosyl-heptosyl-kdo2-lipidA in the cytosol. heptosyltransferase II (LPS core synthesis) (EC 2.-.-.-), encoded by (PH_S13_assembly.RAST.CDS.1585 or PH_S13_assembly.RAST.CDS.1585_mRNA) or PH_S13_assembly.RAST.CDS.1585.
Subsystem: Lipid A-core biosynthesis (E. coli K-12)

- H2O + Inositol 1-phosphate => Phosphate + L-Inositol in the cytosol. 1D myo Inositol 1 phosphate phosphohydrolase (EC 3.1.3.25), encoded by PH_S13_assembly.RAST.CDS.2317 or PH_S13_assembly.RAST.CDS.2317_mRNA.
- H2O + Inositol 4-phosphate => Phosphate + L-Inositol in the cytosol. 1D myo Inositol 4 phosphate phosphohydrolase (EC 3.1.3.25), encoded by PH_S13_assembly.RAST.CDS.2317 or PH_S13_assembly.RAST.CDS.2317_mRNA.
Subsystem: Inositol phosphate metabolism

- H2O + Lauroyl-CoA => CoA + H+ + ddca in the cytosol. lauroyl CoA hydrolase (EC 3.1.2.2), encoded by PH_S13_assembly.RAST.CDS.4392 or PH_S13_assembly.RAST.CDS.4392_mRNA.
Subsystem: sporopollenin precursors biosynthesis

- UDP-N-acetyl-D-mannosamine + Undecaprenyl diphospho N-acetyl-glucosamine <=> UDP + N-Acetyl-beta-D-mannosaminyl-1,4-N-acetyl-D- glucosaminyldiphosphoundecaprenol in the cytosol. UDP N acetyl D mannosamine N acetyl beta D glucosaminyldiphosphoundecaprenol beta 1 4 N acetylmannosaminyltransferase (EC 2.4.1.187), encoded by PH_S13_assembly.RAST.CDS.2452 or PH_S13_assembly.RAST.CDS.2452_mRNA or PH_S13_assembly.RAST.CDS.3074 or PH_S13_assembly.RAST.CDS.3074_mRNA.
Subsystem: poly(ribitol phosphate) wall teichoic acid biosynthesis I (B. subtilis)

- L-Glutamate + L-3-Cyanoalanine <=> H2O + gamma-Glutamyl-beta-cyanoalanine in the cytosol. (5-Glutamyl)-peptide:amino-acid 5-glutamyltransferase (EC 2.3.2.2), encoded by PH_S13_assembly.RAST.CDS.4535 or PH_S13_assembly.RAST.CDS.896.
Subsystem: Cyanoamino acid metabolism

- H2O + Estrone 3-sulfate <=> Sulfate + H+ + Estrone in the cytosol. Estrone 3-sulfate sulfohydrolase (EC 3.1.6.1, 3.1.6.2), encoded by PH_S13_assembly.RAST.CDS.1009 or PH_S13_assembly.RAST.CDS.1009_mRNA or PH_S13_assembly.RAST.CDS.1323 or PH_S13_assembly.RAST.CDS.1323_mRNA or PH_S13_assembly.RAST.CDS.2399 or PH_S13_assembly.RAST.CDS.2399_mRNA or PH_S13_assembly.RAST.CDS.2754 or PH_S13_assembly.RAST.CDS.2754_mRNA or PH_S13_assembly.RAST.CDS.4191 or PH_S13_assembly.RAST.CDS.4191_mRNA or PH_S13_assembly.RAST.CDS.5286 or PH_S13_assembly.RAST.CDS.5286_mRNA or PH_S13_assembly.RAST.CDS.5979 or PH_S13_assembly.RAST.CDS.5979_mRNA.
Subsystem: Steroid hormone biosynthesis

- Pyruvate + Ciliatine <=> L-Alanine + Phosphonoacetaldehyde in the cytosol. (2-Aminoethyl)phosphonate:pyruvate aminotransferase (EC 2.6.1.37), encoded by PH_S13_assembly.RAST.CDS.2739 or PH_S13_assembly.RAST.CDS.2739_mRNA or PH_S13_assembly.RAST.CDS.993 or PH_S13_assembly.RAST.CDS.993_mRNA.
- H2O + Phosphonoacetaldehyde => Phosphate + H+ + Acetaldehyde in the cytosol. 2-Phosphonoacetaldehyde phosphonohydrolase (EC 3.11.1.1), encoded by PH_S13_assembly.RAST.CDS.233 or PH_S13_assembly.RAST.CDS.233_mRNA or PH_S13_assembly.RAST.CDS.2741 or PH_S13_assembly.RAST.CDS.2741_mRNA or PH_S13_assembly.RAST.CDS.994 or PH_S13_assembly.RAST.CDS.994_mRNA.
Subsystem: Phosphonate and phosphinate metabolism

- Pyruvate + L-Aspartate4-semialdehyde => 2 H2O + H+ + Dihydrodipicolinate in the cytosol. L Aspartate 4 semialdehyde hydro lyase adding pyruvate and cyclizing (EC 4.2.1.52), encoded by PH_S13_assembly.RAST.CDS.1923 or PH_S13_assembly.RAST.CDS.1923_mRNA.
Subsystem: L-lysine biosynthesis I

- Glycerol [cytosol] <=> Glycerol [extracellular]. glycerol transport in/out via diffusion reversible, encoded by PH_S13_assembly.RAST.CDS.4721 or PH_S13_assembly.RAST.CDS.4721_mRNA.
Subsystem: glycerol degradation I

- Muconolactone <=> H+ + cis,cis-Muconate in the cytosol. 2,5-Dihydro-5-oxofuran-2-acetate lyase (decyclizing) (EC 5.5.1.1), encoded by PH_S13_assembly.RAST.CDS.5783 or PH_S13_assembly.RAST.CDS.5783_mRNA.
- Muconolactone <=> 3-oxoadipate-enol-lactone in the cytosol. 5 oxo 2 5 dihydrofuran 2 acetate delta3 delat2 isomerase (EC 5.3.3.4), encoded by PH_S13_assembly.RAST.CDS.2668 or PH_S13_assembly.RAST.CDS.2668_mRNA or PH_S13_assembly.RAST.CDS.2676 or PH_S13_assembly.RAST.CDS.2676_mRNA or PH_S13_assembly.RAST.CDS.5782 or PH_S13_assembly.RAST.CDS.5782_mRNA.
Subsystem: catechol degradation to beta-ketoadipate

- Glycerol-3-phosphate + strcoa => CoA + 1-octadecanoyl-sn-glycerol 3-phosphate in the cytosol. acyl CoA sn glycerol 3 phosphate 1 O acyltransferase (EC 2.3.1.15), encoded by PH_S13_assembly.RAST.CDS.2164 or PH_S13_assembly.RAST.CDS.2164_mRNA.
Subsystem: superpathway of phospholipid biosynthesis I (bacteria)

- Sedoheptulose 1,7-bisphosphate <=> Glycerone-phosphate + D-Erythrose4-phosphate in the cytosol. Sedoheptulose 1,7-bisphosphate D-glyceraldehyde-3-phosphate-lyase (EC 4.1.2.-, 4.1.2.13), encoded by PH_S13_assembly.RAST.CDS.3482 or PH_S13_assembly.RAST.CDS.3482_mRNA.
- D-fructose-6-phosphate + Glyceraldehyde3-phosphate <=> D-Xylulose5-phosphate + D-Erythrose4-phosphate in the cytosol. D Fructose 6 phosphate D glyceraldehyde 3 phosphate glycolaldehyde transferase (EC 2.2.1.1), encoded by (PH_S13_assembly.RAST.CDS.3477 or PH_S13_assembly.RAST.CDS.3477_mRNA) or (PH_S13_assembly.RAST.CDS.4038 or PH_S13_assembly.RAST.CDS.4038_mRNA) or (PH_S13_assembly.RAST.CDS.4037 or PH_S13_assembly.RAST.CDS.4037_mRNA).
Subsystem: Carbon fixation in photosynthetic organisms

- NADPH + Acrylyl-CoA <=> NADP + Propionyl-CoA in the cytosol. propanoyl CoA NADP plus 2 oxidoreductase (EC 1.3.1.-, 1.3.1.84), encoded by PH_S13_assembly.RAST.CDS.512 or PH_S13_assembly.RAST.CDS.512_mRNA.
- FAD + Succinate + H+ => Fumarate + FADH2 in the cytosol. Succinate:(acceptor) oxidoreductase (EC 1.3.99.1), encoded by (PH_S13_assembly.RAST.CDS.2805 or PH_S13_assembly.RAST.CDS.2805_mRNA) and (PH_S13_assembly.RAST.CDS.2803 or PH_S13_assembly.RAST.CDS.2803_mRNA) and (PH_S13_assembly.RAST.CDS.2802 or PH_S13_assembly.RAST.CDS.2802_mRNA) and (PH_S13_assembly.RAST.CDS.2804 or PH_S13_assembly.RAST.CDS.2804_mRNA).
Subsystem: Carbon fixation pathways in prokaryotes

- ATP + Lipoate => PPi + Lipoyl-AMP in the cytosol. ATP:lipoate adenylyltransferase (EC 2.7.7.63), encoded by PH_S13_assembly.RAST.CDS.6101 or PH_S13_assembly.RAST.CDS.6101_mRNA.
- ATP + (R)-Lipoic acid => PPi + Lipoyl-AMP in the cytosol. ATP:lipoate adenylyltransferase (EC 2.7.7.63), encoded by PH_S13_assembly.RAST.CDS.6101 or PH_S13_assembly.RAST.CDS.6101_mRNA.
Subsystem: Lipoic acid metabolism

- O2 + H2O2 => 2 H+ + 2 O2- in the cytosol. Superoxide:superoxide oxidoreductase (EC 1.15.1.1), encoded by (PH_S13_assembly.RAST.CDS.5596 or PH_S13_assembly.RAST.CDS.5596_mRNA) or (PH_S13_assembly.RAST.CDS.3777 or PH_S13_assembly.RAST.CDS.3777_mRNA).
Subsystem: superoxide radicals degradation

- H2O + Choline sulfate => Sulfate + H+ + Choline in the cytosol. Choline sulfate sulfohydrolase (EC 3.1.6.6), encoded by PH_S13_assembly.RAST.CDS.5111 or PH_S13_assembly.RAST.CDS.5111_mRNA.
Subsystem: choline-O-sulfate degradation

- L-Malate + Ubiquinone-8 => Oxaloacetate + Ubiquinol-8 in the cytosol. FAD dependent malate dehydrogenase (EC 1.1.5.4, 1.1.99.16), encoded by PH_S13_assembly.RAST.CDS.4573 or PH_S13_assembly.RAST.CDS.4573_mRNA or PH_S13_assembly.RAST.CDS.5381 or PH_S13_assembly.RAST.CDS.5381_mRNA.
Subsystem: TCA cycle VII (acetate-producers)

- NADPH + FMN + 2 H+ => NADP + FMNH2 in the cytosol. FMNH2:NADP+ oxidoreductase (EC 1.5.1.-, 1.5.1.29, 1.5.1.38), encoded by PH_S13_assembly.RAST.CDS.3321 or PH_S13_assembly.RAST.CDS.3321_mRNA.
Subsystem: Butirosin and neomycin biosynthesis

- H2O + NAD + Formaldehyde <=> NADH + Formate + 2 H+ in the cytosol. Formaldehyde:NAD+ oxidoreductase (EC 1.2.1.46), encoded by PH_S13_assembly.RAST.CDS.3550 or PH_S13_assembly.RAST.CDS.3550_mRNA.
Subsystem: Chloroalkane and chloroalkene degradation

- Phosphate + Acetyl-CoA <=> CoA + Acetylphosphate in the cytosol. acetyl CoA phosphate acetyltransferase (EC 2.3.1.8), encoded by PH_S13_assembly.RAST.CDS.3807.
- O2 + 2-Oxoglutarate + Taurine => CO2 + Succinate + Sulfite + Aminoacetaldehyde in the cytosol. Taurine, 2-oxoglutarate:O2 oxidoreductase (sulfite-forming) (EC 1.14.11.17), encoded by PH_S13_assembly.RAST.CDS.1278 or PH_S13_assembly.RAST.CDS.1278_mRNA or PH_S13_assembly.RAST.CDS.1361 or PH_S13_assembly.RAST.CDS.1361_mRNA.
Subsystem: Taurine and hypotaurine metabolism

- Isopentenyldiphosphate + Farnesyldiphosphate => PPi + H+ + trans,trans,cis-Geranylgeranyl diphosphate in the cytosol. Farnesyl diphosphate Isopentenyl diphosphate farnesyl cistransferase (EC 2.5.1.-), encoded by PH_S13_assembly.RAST.CDS.2143 or PH_S13_assembly.RAST.CDS.2143_mRNA.
Subsystem: rubber biosynthesis

- Phosphoenolpyruvate + Glycerone <=> Pyruvate + Glycerone-phosphate in the cytosol. Phosphoenolpyruvate:glycerone phosphotransferase (EC 2.7.1.121), encoded by PH_S13_assembly.RAST.CDS.2272 or PH_S13_assembly.RAST.CDS.3705.
Subsystem: glycerol degradation V

- NADP + S-(Hydroxymethyl)glutathione <=> NADPH + H+ + S-Formylglutathione in the cytosol. S-(hydroxymethyl)glutathione:NADP+ oxidoreductase (EC 1.1.1.284), encoded by PH_S13_assembly.RAST.CDS.2122 or PH_S13_assembly.RAST.CDS.2122_mRNA or PH_S13_assembly.RAST.CDS.3979 or PH_S13_assembly.RAST.CDS.3979_mRNA.
Subsystem: formaldehyde oxidation II (glutathione-dependent)

- NAD + 6-Phospho-D-gluconate => NADH + CO2 + D-Ribulose5-phosphate in the cytosol. rxn11040 (EC 1.1.1.343, 1.1.1.44), encoded by PH_S13_assembly.RAST.CDS.598 or PH_S13_assembly.RAST.CDS.598_mRNA.
Subsystem: heterolactic fermentation

- 3-Hydroxy-3-(4-methylpent-3-en-1-yl)glutaryl-CoA <=> Acetate + 7-Methyl-3-oxo-6-octenoyl-CoA in the cytosol. 3 hydroxy 3 4 methylpent 3 en 1 ylglutaryl CoA acetate lyase 7 methyl 3 oxooct 6 enoyl CoA forming (EC 4.1.3.26, 4.1.3.4), encoded by PH_S13_assembly.RAST.CDS.973 or PH_S13_assembly.RAST.CDS.973_mRNA.
Subsystem: Geraniol degradation

- L-Alanine <=> D-Alanine in the cytosol. alanine racemase (EC 5.1.1.1), encoded by PH_S13_assembly.RAST.CDS.3218 or PH_S13_assembly.RAST.CDS.3218_mRNA.
- ATP + 2 D-Alanine => ADP + Phosphate + H+ + Ala-Ala in the cytosol. D-AlanineD-Alanine ligase (ADP-forming) (EC 6.3.2.4), encoded by PH_S13_assembly.RAST.CDS.4533 or PH_S13_assembly.RAST.CDS.4533_mRNA or PH_S13_assembly.RAST.CDS.4630 or PH_S13_assembly.RAST.CDS.4630_mRNA.
Subsystem: D-Alanine metabolism

- ATP + CoA + Acetoacetate => PPi + AMP + H+ + Acetoacetyl-CoA in the cytosol. Acetoacetate:CoA ligase (AMP-forming) (EC 6.2.1.16), encoded by (PH_S13_assembly.RAST.CDS.1004 or PH_S13_assembly.RAST.CDS.1004_mRNA or PH_S13_assembly.RAST.CDS.1067 or PH_S13_assembly.RAST.CDS.1067_mRNA or PH_S13_assembly.RAST.CDS.2493 or PH_S13_assembly.RAST.CDS.2493_mRNA or PH_S13_assembly.RAST.CDS.2761 or PH_S13_assembly.RAST.CDS.2761_mRNA or PH_S13_assembly.RAST.CDS.5430 or PH_S13_assembly.RAST.CDS.5430_mRNA or PH_S13_assembly.RAST.CDS.5578 or PH_S13_assembly.RAST.CDS.5578_mRNA or PH_S13_assembly.RAST.CDS.5738 or PH_S13_assembly.RAST.CDS.5738_mRNA or PH_S13_assembly.RAST.CDS.5973 or PH_S13_assembly.RAST.CDS.5973_mRNA) or (PH_S13_assembly.RAST.CDS.974 or PH_S13_assembly.RAST.CDS.974_mRNA) or (PH_S13_assembly.RAST.CDS.414 or PH_S13_assembly.RAST.CDS.414_mRNA).
Subsystem: Butanoate metabolism

- NAD + Carnitine <=> NADH + H+ + 3-Dehydrocarnitine in the cytosol. Carnitine:NAD+ 3-oxidoreductase (EC 1.1.1.108), encoded by PH_S13_assembly.RAST.CDS.3508 or PH_S13_assembly.RAST.CDS.3508_mRNA.
Subsystem: L-carnitine degradation II

- D-Lactate + Ubiquinone-8 => Pyruvate + Ubiquinol-8 in the cytosol. D-lactate dehydrogenase (EC 1.1.-.-, 1.1.2.4, 1.1.5.-), encoded by PH_S13_assembly.RAST.CDS.5558 or PH_S13_assembly.RAST.CDS.5558_mRNA.
Subsystem: superpathway of methylglyoxal degradation

- NADH + H+ + Ubiquinone-8 => NAD + Ubiquinol-8 in the cytosol. dihydronicotinamide adenine dinucleotide coenzyme Q reductase (EC 1.6.5.2, 1.6.5.3, 1.6.5.9), encoded by (PH_S13_assembly.RAST.CDS.4473 or PH_S13_assembly.RAST.CDS.4473_mRNA or PH_S13_assembly.RAST.CDS.5768 or PH_S13_assembly.RAST.CDS.5768_mRNA or PH_S13_assembly.RAST.CDS.5971 or PH_S13_assembly.RAST.CDS.5971_mRNA) or (PH_S13_assembly.RAST.CDS.160 or PH_S13_assembly.RAST.CDS.160_mRNA or PH_S13_assembly.RAST.CDS.2874 or PH_S13_assembly.RAST.CDS.2874_mRNA or PH_S13_assembly.RAST.CDS.3906 or PH_S13_assembly.RAST.CDS.3906_mRNA or PH_S13_assembly.RAST.CDS.5116 or PH_S13_assembly.RAST.CDS.5116_mRNA or PH_S13_assembly.RAST.CDS.681 or PH_S13_assembly.RAST.CDS.681_mRNA) or (PH_S13_assembly.RAST.CDS.2999 or PH_S13_assembly.RAST.CDS.2999_mRNA).
- Succinate + Ubiquinone-8 => Fumarate + Ubiquinol-8 in the cytosol. fumarate reductase complex ie FRD involved in anaerobic respiration repressed in aerobic respiration (EC 1.3.5.1, 1.3.99.1), encoded by (PH_S13_assembly.RAST.CDS.2804 or PH_S13_assembly.RAST.CDS.2804_mRNA) and PH_S13_assembly.RAST.CDS.2804 and (PH_S13_assembly.RAST.CDS.2805 or PH_S13_assembly.RAST.CDS.2805_mRNA) and (PH_S13_assembly.RAST.CDS.2803 or PH_S13_assembly.RAST.CDS.2803_mRNA) and PH_S13_assembly.RAST.CDS.2805 and (PH_S13_assembly.RAST.CDS.2802 or PH_S13_assembly.RAST.CDS.2802_mRNA).
Subsystem: aerobic respiration I (cytochrome c)

- H2O + Ala-Ala <=> 2 D-Alanine in the cytosol. D-Ala-D-Ala dipeptidase (EC 3.4.13.22, 3.4.17.14), encoded by PH_S13_assembly.RAST.CDS.885 or PH_S13_assembly.RAST.CDS.885_mRNA.
Subsystem: vancomycin resistance I

- H2O + strcoa => CoA + H+ + ocdca in the cytosol. Stearoyl CoA hydrolase (EC 3.1.2.2), encoded by PH_S13_assembly.RAST.CDS.4392 or PH_S13_assembly.RAST.CDS.4392_mRNA.
Subsystem: Biosynthesis of unsaturated fatty acids

- UDP-N-acetylglucosamine + Undecaprenylphosphate <=> UMP + Undecaprenyl diphospho N-acetyl-glucosamine in the cytosol. UDP N acetyl D glucosamine undecaprenyl phosphate N acetyl D glucosamine phosphotransferase (EC 2.7.8.33), encoded by PH_S13_assembly.RAST.CDS.4880 or PH_S13_assembly.RAST.CDS.4880_mRNA.
- 2-Oxoglutarate + dTDP-4-amino-4,6-dideoxy-D-galactose <=> L-Glutamate + dTDP-4-oxo-6-deoxy-D-glucose in the cytosol. dTDP-4-amino-4,6-dideoxy-D-galactose:2-oxoglutarate aminotransferase (EC 2.6.1.-, 2.6.1.33, 2.6.1.59), encoded by PH_S13_assembly.RAST.CDS.1414 or PH_S13_assembly.RAST.CDS.1414_mRNA.
Subsystem: enterobacterial common antigen biosynthesis

- Carnitinyl-CoA <=> H2O + crotonobetainyl-CoA in the cytosol. Carnityl-CoA dehydratse (EC 4.2.1.-, 4.2.1.149), encoded by (PH_S13_assembly.RAST.CDS.2414 or PH_S13_assembly.RAST.CDS.2414_mRNA) or PH_S13_assembly.RAST.CDS.2414.
Subsystem: L-carnitine degradation I

- H2O + ATP + Selenide => Phosphate + AMP + 2 H+ + Selenophosphate in the cytosol. ATP:selenide, water phosphotransferase (EC 2.7.9.3), encoded by PH_S13_assembly.RAST.CDS.1129 or PH_S13_assembly.RAST.CDS.1129_mRNA.
Subsystem: Selenocompound metabolism

- NADH + H+ + (2E)-Hexenoyl-CoA => NAD + Hexanoyl-CoA in the cytosol. trans 2 hexenoyl CoA reductase NAD plus (EC 1.3.1.44), encoded by PH_S13_assembly.RAST.CDS.1049 or PH_S13_assembly.RAST.CDS.1049_mRNA or PH_S13_assembly.RAST.CDS.581 or PH_S13_assembly.RAST.CDS.581_mRNA.
Subsystem: pyruvate fermentation to hexanol (engineered)

- ATP + CoA + ocdca => PPi + AMP + H+ + strcoa in the cytosol. acyl coenzyme A ligase (EC 6.2.1.3), encoded by PH_S13_assembly.RAST.CDS.1004 or PH_S13_assembly.RAST.CDS.1004_mRNA or PH_S13_assembly.RAST.CDS.1067 or PH_S13_assembly.RAST.CDS.1067_mRNA or PH_S13_assembly.RAST.CDS.2493 or PH_S13_assembly.RAST.CDS.2493_mRNA or PH_S13_assembly.RAST.CDS.2761 or PH_S13_assembly.RAST.CDS.2761_mRNA or PH_S13_assembly.RAST.CDS.5430 or PH_S13_assembly.RAST.CDS.5430_mRNA or PH_S13_assembly.RAST.CDS.5578 or PH_S13_assembly.RAST.CDS.5578_mRNA or PH_S13_assembly.RAST.CDS.5738 or PH_S13_assembly.RAST.CDS.5738_mRNA or PH_S13_assembly.RAST.CDS.5973 or PH_S13_assembly.RAST.CDS.5973_mRNA.
- ATP + CoA + Myristic acid => PPi + AMP + H+ + Myristoyl-CoA in the cytosol. acyl coenzyme A ligase (EC 6.2.1.3), encoded by PH_S13_assembly.RAST.CDS.1004 or PH_S13_assembly.RAST.CDS.1004_mRNA or PH_S13_assembly.RAST.CDS.1067 or PH_S13_assembly.RAST.CDS.1067_mRNA or PH_S13_assembly.RAST.CDS.2493 or PH_S13_assembly.RAST.CDS.2493_mRNA or PH_S13_assembly.RAST.CDS.2761 or PH_S13_assembly.RAST.CDS.2761_mRNA or PH_S13_assembly.RAST.CDS.5430 or PH_S13_assembly.RAST.CDS.5430_mRNA or PH_S13_assembly.RAST.CDS.5578 or PH_S13_assembly.RAST.CDS.5578_mRNA or PH_S13_assembly.RAST.CDS.5738 or PH_S13_assembly.RAST.CDS.5738_mRNA or PH_S13_assembly.RAST.CDS.5973 or PH_S13_assembly.RAST.CDS.5973_mRNA.
Subsystem: long-chain fatty acid activation

- NADPH + H+ + 2,5-diketo-D-gluconate <=> NADP + 5-Dehydrogluconate in the cytosol. 5 dehydro D gluconate NADP plus 2 oxidoreductase (EC 1.1.1.-, 1.1.1.215), encoded by PH_S13_assembly.RAST.CDS.3856.
Subsystem: ketogluconate metabolism

- H2O + Acrylamide => NH3 + Acrylate in the cytosol. AMID5 (EC 3.5.1.4), encoded by PH_S13_assembly.RAST.CDS.2227 or PH_S13_assembly.RAST.CDS.2227_mRNA or PH_S13_assembly.RAST.CDS.2296 or PH_S13_assembly.RAST.CDS.2296_mRNA or PH_S13_assembly.RAST.CDS.6262.
Subsystem: Styrene degradation

- S-Dihydroorotate + Ubiquinone-8 => Orotate + Ubiquinol-8 in the cytosol. S dihydroorotate quinone oxidoreductase (EC 1.3.3.1, 1.3.5.2), encoded by PH_S13_assembly.RAST.CDS.2979 or PH_S13_assembly.RAST.CDS.2979_mRNA.
Subsystem: superpathway of histidine, purine, and pyrimidine biosynthesis

- ATP + Decanoate + ACP => PPi + AMP + H+ + Decanoyl-ACP in the cytosol. acyl-[acyl-carrier-protein] synthetase  (n-C10:0) (EC 6.2.1.20), encoded by PH_S13_assembly.RAST.CDS.2859 or (PH_S13_assembly.RAST.CDS.1557 or PH_S13_assembly.RAST.CDS.1557_mRNA or PH_S13_assembly.RAST.CDS.1558 or PH_S13_assembly.RAST.CDS.1558_mRNA or PH_S13_assembly.RAST.CDS.4799 or PH_S13_assembly.RAST.CDS.4799_mRNA).
Subsystem: 9-decynoate biosynthesis

- ATP + Formate + GAR => ADP + Phosphate + H+ + N-Formyl-GAR in the cytosol. glycinamide ribonucleotide transformylase (EC 2.1.2.-), encoded by PH_S13_assembly.RAST.CDS.2262 or PH_S13_assembly.RAST.CDS.2262_mRNA.
Subsystem: superpathway of purine nucleotides de novo biosynthesis II

- NADP + D-glucose-6-phosphate => NADPH + H+ + 6-phospho-D-glucono-1-5-lactone in the cytosol. D glucose 6 phosphate NADP plus 1 oxidoreductase (EC 1.1.1.363, 1.1.1.49), encoded by PH_S13_assembly.RAST.CDS.5730 or PH_S13_assembly.RAST.CDS.5730_mRNA or PH_S13_assembly.RAST.CDS.599 or PH_S13_assembly.RAST.CDS.599_mRNA.
Subsystem: pentose phosphate pathway (oxidative branch) I

- 1-deoxy-D-xylulose5-phosphate + Iminoglycine + C-terminal Gly-NH-CH(2)-C(O)SH residue => 2 H2O + H+ + (2R,5Z)-4-methyl-5-[2-(phosphonatooxy)ethylidene]-2,5-dihydro-1,3-thiazole-2-carboxylate + C-terminal Gly-Gly residue in the cytosol. thiazole synthase (EC 2.8.1.10), encoded by PH_S13_assembly.RAST.CDS.3412 or PH_S13_assembly.RAST.CDS.3412_mRNA.
- ATP + C-terminal Gly-Gly residue => PPi + Adenylated-ThiS-Proteins in the cytosol. ATP:[ThiS] adenylyltransferase (EC 2.7.7.73, 2.7.7.M15), encoded by unknown gene.
Subsystem: thiazole biosynthesis II (aerobic bacteria)

- CTP + Mo-molybdopterin <=> PPi + MCD in the cytosol. molybdenum cofactor cytidylyltransferase (EC 2.7.7.76), encoded by PH_S13_assembly.RAST.CDS.4787 or PH_S13_assembly.RAST.CDS.4787_mRNA.
Subsystem: cytidylyl molybdenum cofactor biosynthesis

- NAD + CoA + Pyruvate <=> NADH + CO2 + Acetyl-CoA in the cytosol. pyruvate:NAD+ 2-oxidoreductase (CoA-acetylating) (EC 1.2.1.-, 1.2.1.M10, 1.2.4.1), encoded by (PH_S13_assembly.RAST.CDS.5166 or PH_S13_assembly.RAST.CDS.5166_mRNA) and (PH_S13_assembly.RAST.CDS.1582 or PH_S13_assembly.RAST.CDS.1582_mRNA) and (PH_S13_assembly.RAST.CDS.1583 or PH_S13_assembly.RAST.CDS.1583_mRNA or PH_S13_assembly.RAST.CDS.678 or PH_S13_assembly.RAST.CDS.678_mRNA).
Subsystem: pyruvate fermentation to acetate and lactate I

- H2O + H+ + 5-Methylthioadenosine <=> NH3 + 5'-Deoxy-5'-methylthioinosine in the cytosol. S methyl 5 thioadenosine amidohydrolase (EC 3.5.4.31), encoded by PH_S13_assembly.RAST.CDS.4857.
- HYXN + methylthioribose-1-phosphate => Phosphate + 5'-Deoxy-5'-methylthioinosine in the cytosol. S methyl 5 thioinosine phosphate S methyl 5 thio alpha D ribosyl transferase (EC 2.4.2.44), encoded by PH_S13_assembly.RAST.CDS.3043 or PH_S13_assembly.RAST.CDS.3043_mRNA.
Subsystem: S-methyl-5'-thioadenosine degradation III

- NADP + (2R)-2,3-dihydroxy-3-methylbutanoate <=> NADPH + H+ + (2S)-2-hydroxy-2-methyl-3-oxobutanoate in the cytosol. 2 3 Dihydroxy 3 methylbutanoate NADP plus oxidoreductase isomerizing (EC 1.1.1.86), encoded by PH_S13_assembly.RAST.CDS.4513 or PH_S13_assembly.RAST.CDS.4513_mRNA.
Subsystem: superpathway of branched chain amino acid biosynthesis

- ADP [cytosol] + Phosphate [cytosol] + 4 H+ [extracellular] <=> H2O [cytosol] + ATP [cytosol] + 3 H+ [cytosol]. F1 ATPase (EC 3.6.3.14, 7.1.2.2), encoded by (PH_S13_assembly.RAST.CDS.5147 or PH_S13_assembly.RAST.CDS.5147_mRNA) and PH_S13_assembly.RAST.CDS.5143 and (PH_S13_assembly.RAST.CDS.5144 or PH_S13_assembly.RAST.CDS.5144_mRNA) and (PH_S13_assembly.RAST.CDS.5145 or PH_S13_assembly.RAST.CDS.5145_mRNA) and (PH_S13_assembly.RAST.CDS.5146 or PH_S13_assembly.RAST.CDS.5146_mRNA) and (PH_S13_assembly.RAST.CDS.5149 or PH_S13_assembly.RAST.CDS.5149_mRNA) and (PH_S13_assembly.RAST.CDS.5148 or PH_S13_assembly.RAST.CDS.5148_mRNA) and (PH_S13_assembly.RAST.CDS.5151 or PH_S13_assembly.RAST.CDS.5151_mRNA) and (PH_S13_assembly.RAST.CDS.5150 or PH_S13_assembly.RAST.CDS.5150_mRNA).
Subsystem: ATP biosynthesis

- 2 H+ + 4-Amino-2-methyl-5-diphosphomethylpyrimidine + (2R,5Z)-4-methyl-5-[2-(phosphonatooxy)ethylidene]-2,5-dihydro-1,3-thiazole-2-carboxylate => CO2 + PPi + Thiamine phosphate in the cytosol. thiamin phosphate synthase (EC 2.5.1.3), encoded by PH_S13_assembly.RAST.CDS.4363 or PH_S13_assembly.RAST.CDS.4363_mRNA.
Subsystem: thiamine diphosphate biosynthesis I (E. coli)

- H+ + Molybdopterin + Mo-molybdopterin <=> H2O + bis(molybdenum cofactor) in the cytosol. rxn41683_c0, encoded by PH_S13_assembly.RAST.CDS.4970 or PH_S13_assembly.RAST.CDS.4970_mRNA.
- 2 GTP + bis(molybdenum cofactor) <=> 2 PPi + bis(guanylyl molybdopterin) cofactor in the cytosol. rxn44539_c0 (EC 2.7.7.77), encoded by PH_S13_assembly.RAST.CDS.4970 or PH_S13_assembly.RAST.CDS.4970_mRNA.
Subsystem: bis(guanylyl molybdenum cofactor) biosynthesis

- FMNH2 + DMAP <=> Phosphate + 3,3,4,5-tetramethyl-7-[(2S,3S,4R)-2,3,4-trihydroxy-5-(phosphonatooxy)pentyl]-2,3-dihydro-1H,7H-naphtho[1,8-fg]pteridine-9,11(8H,10H)-dione in the cytosol. rxn46694_c0 (EC 2.5.1.129), encoded by PH_S13_assembly.RAST.CDS.4321 or PH_S13_assembly.RAST.CDS.4321_mRNA.
Subsystem: prenylated FMNH2 biosynthesis

- L-Lysine + 8-Amino-7-oxononanoate <=> 7-8-Diaminononanoate + Allysine in the cytosol. L-lysine:8-amino-7-oxononanoate aminotransferase (EC 2.6.1.105), encoded by PH_S13_assembly.RAST.CDS.3456 or PH_S13_assembly.RAST.CDS.3456_mRNA.
Subsystem: biotin biosynthesis II

- GTP + Mo-molybdopterin <=> PPi + MGD in the cytosol. MobA (EC 2.7.7.77), encoded by PH_S13_assembly.RAST.CDS.4970 or PH_S13_assembly.RAST.CDS.4970_mRNA.
Subsystem: guanylyl molybdenum cofactor biosynthesis

- H+ [extracellular] + Arsenite [cytosol] <=> H+ [cytosol] + Arsenite [extracellular]. arsenite:proton antiport, encoded by PH_S13_assembly.RAST.CDS.4003.
Subsystem: arsenic detoxification (yeast)

- APS + Red-Thioredoxin => AMP + H+ + Sulfite + Ox-Thioredoxin in the cytosol. adenylyl sulfate reductase thioredoxin (EC 1.8.4.10), encoded by PH_S13_assembly.RAST.CDS.2950 or PH_S13_assembly.RAST.CDS.2950_mRNA.
Subsystem: assimilatory sulfate reduction III

- H2O + 1-Hydroxy-2-methyl-2-butenyl 4-diphosphate + Oxidized-flavodoxins <=> 2 H+ + 2-C-methyl-D-erythritol2-4-cyclodiphosphate + Reduced-flavodoxins in the cytosol. rxn43581_c0 (EC 1.17.7.3), encoded by PH_S13_assembly.RAST.CDS.2302 or PH_S13_assembly.RAST.CDS.2302_mRNA.
Subsystem: methylerythritol phosphate pathway I

- UDP-2-acetamido-2,6-dideoxy-beta-L-talose <=> UDP-2-acetamido-2,6-dideoxy-L-galactose(2-) in the cytosol. UDP-2-acetamido-2,6-dideoxy-beta-L-talose 2-epimerase (EC 5.1.3.28), encoded by PH_S13_assembly.RAST.CDS.4878 or PH_S13_assembly.RAST.CDS.4878_mRNA.
Subsystem: UDP-N-acetyl-beta-L-fucosamine biosynthesis

- Octanoyl-ACP + Gcv-H <=> H+ + ACP + N(6)-octanoyl-L-lysine residue in the cytosol. octanoyl:GcvH transferase (EC 2.3.1.181), encoded by PH_S13_assembly.RAST.CDS.4344 or PH_S13_assembly.RAST.CDS.4344_mRNA.
Subsystem: lipoate biosynthesis and incorporation III (Bacillus)

- 3-phosphoadenylylsulfate + TRHL => Adenosine 3-5-bisphosphate + H+ + 2-O-sulfo-alpha,alpha-trehalose in the cytosol. rxn43470_c0 (EC 2.8.2.37), encoded by PH_S13_assembly.RAST.CDS.2767 or PH_S13_assembly.RAST.CDS.2767_mRNA.
Subsystem: mycobacterial sulfolipid biosynthesis

- H2O + NAD + Glyceraldehyde3-phosphate => NADH + 2 H+ + 3-Phosphoglycerate in the cytosol. RXN-3443 (EC 1.2.1.3), encoded by PH_S13_assembly.RAST.CDS.1003 or PH_S13_assembly.RAST.CDS.109 or PH_S13_assembly.RAST.CDS.109_mRNA or PH_S13_assembly.RAST.CDS.1238 or PH_S13_assembly.RAST.CDS.1238_mRNA or PH_S13_assembly.RAST.CDS.222 or PH_S13_assembly.RAST.CDS.222_mRNA or PH_S13_assembly.RAST.CDS.2419 or PH_S13_assembly.RAST.CDS.2419_mRNA or PH_S13_assembly.RAST.CDS.2435 or PH_S13_assembly.RAST.CDS.2435_mRNA or PH_S13_assembly.RAST.CDS.2592 or PH_S13_assembly.RAST.CDS.2592_mRNA or PH_S13_assembly.RAST.CDS.2652 or PH_S13_assembly.RAST.CDS.2652_mRNA or PH_S13_assembly.RAST.CDS.2675 or PH_S13_assembly.RAST.CDS.2675_mRNA or PH_S13_assembly.RAST.CDS.2742 or PH_S13_assembly.RAST.CDS.2742_mRNA or PH_S13_assembly.RAST.CDS.2755 or PH_S13_assembly.RAST.CDS.312 or PH_S13_assembly.RAST.CDS.312_mRNA or PH_S13_assembly.RAST.CDS.3395 or PH_S13_assembly.RAST.CDS.3920 or PH_S13_assembly.RAST.CDS.3920_mRNA or PH_S13_assembly.RAST.CDS.3944 or PH_S13_assembly.RAST.CDS.3944_mRNA or PH_S13_assembly.RAST.CDS.4318 or PH_S13_assembly.RAST.CDS.4318_mRNA or PH_S13_assembly.RAST.CDS.4376 or PH_S13_assembly.RAST.CDS.4376_mRNA or PH_S13_assembly.RAST.CDS.5363 or PH_S13_assembly.RAST.CDS.5363_mRNA or PH_S13_assembly.RAST.CDS.6059 or PH_S13_assembly.RAST.CDS.6059_mRNA or PH_S13_assembly.RAST.CDS.6182 or PH_S13_assembly.RAST.CDS.6182_mRNA or PH_S13_assembly.RAST.CDS.717 or PH_S13_assembly.RAST.CDS.717_mRNA or PH_S13_assembly.RAST.CDS.738 or PH_S13_assembly.RAST.CDS.738_mRNA or PH_S13_assembly.RAST.CDS.846 or PH_S13_assembly.RAST.CDS.846_mRNA or PH_S13_assembly.RAST.CDS.878 or PH_S13_assembly.RAST.CDS.878_mRNA.
Subsystem: Entner-Doudoroff pathway III (semi-phosphorylative)

- NADP + Red-Thioredoxin <=> NADPH + H+ + Ox-Thioredoxin in the cytosol. NADPH thioredoxin reductase (EC 1.8.1.9), encoded by PH_S13_assembly.RAST.CDS.1886 or PH_S13_assembly.RAST.CDS.1886_mRNA or PH_S13_assembly.RAST.CDS.3815 or PH_S13_assembly.RAST.CDS.3815_mRNA or PH_S13_assembly.RAST.CDS.917 or PH_S13_assembly.RAST.CDS.917_mRNA.
Subsystem: thioredoxin pathway

- C15812 + Adenylated-ThiS-Proteins + 2 Reducedferredoxin => AMP + Sulfur-Carrier-Proteins-ThiI + C-terminal Gly-NH-CH(2)-C(O)SH residue + 2 Oxidizedferredoxin in the cytosol. rxn43837_c0, encoded by PH_S13_assembly.RAST.CDS.1464.
Subsystem: thiazole biosynthesis I (facultative anaerobic bacteria)

- NADPH + O2 + Ornithine => H2O + NADP + (2S)-2-azaniumyl-5-(hydroxyamino)pentanoate in the cytosol. rxn42682_c0 (EC 1.14.13.195), encoded by PH_S13_assembly.RAST.CDS.1200 and PH_S13_assembly.RAST.CDS.1200.
Subsystem: pyoverdine I biosynthesis

- Phosphate + Maltotetraose <=> Glucose-1-phosphate + Amylotriose in the cytosol. maltodextrin phosphorylase (EC 2.4.1.1), encoded by PH_S13_assembly.RAST.CDS.1467 or PH_S13_assembly.RAST.CDS.1467_mRNA.
Subsystem: glycogen degradation I

- L-Cysteine + Sulfur-Carrier-Proteins-ThiI => L-Alanine + C15812 in the cytosol. cysteine:[ThiI sulfur-carrier protein]-L-cysteine sulfurtransferase desulfurase, encoded by PH_S13_assembly.RAST.CDS.2313 and (PH_S13_assembly.RAST.CDS.5016 or PH_S13_assembly.RAST.CDS.5016_mRNA or PH_S13_assembly.RAST.CDS.5395 or PH_S13_assembly.RAST.CDS.5395_mRNA).
Subsystem: thiazole component of thiamine diphosphate biosynthesis I

- H+ + L-2-Amino-acetoacetate => CO2 + Aminoacetone in the cytosol. L-2-amino-3-oxobutanoate decarboxylation (spontaneous), encoded by unknown gene.
Subsystem: aminopropanol phosphate biosynthesis II

- H2O2 + 2-Oxo-6-aminocaproate => H2O + CO2 + 5-Aminopentanoate in the cytosol. RXN-8243, encoded by unknown gene.
Subsystem: L-lysine degradation VII